One subsystem of bin_003 (David-Lee86/min-com-choc), a genome-scale metabolic model of an organism or community that the file does not name: 5 reactions and 3 genes.

reaction | equation | compartment | EC | gene rule | PMID
RXN-20792 | a dodecanoyl-[acp] + α-Kdo-(2->4)-α-Kdo-(2->6)-lipid IVA (P. putida) -> α-Kdo-(2->4)-α-Kdo-(2->6)-(lauroyl)-lipid IVA (P. putida) + a soluble [acyl-carrier protein] | cytosol | - | (bin_003_contig12_257672_258595_+) or (bin_003_contig2_41613_42059_-) or (bin_003_contig2_41137_41607_-) | -
RXN-20793 | a dodecanoyl-[acp] + α-Kdo-(2->4)-α-Kdo-(2->6)-(lauroyl)-lipid IVA (P. putida) -> α-Kdo-(2->4)-α-Kdo-(2->6)-lipid A form C (P. putida) + a soluble [acyl-carrier protein] | cytosol | - | - | -
RXN-20794 | α-Kdo-(2->4)-α-Kdo-(2->6)-lipid A form C (P. putida) + H2O -> α-Kdo-(2->4)-α-Kdo-(2->6)-lipid A form D (P. putida) + (3R)-3-hydroxydecanoate + H+ | cytosol | - | - | -
LpxO | α-Kdo-(2->4)-α-Kdo-(2->6)-lipid A form C (P. putida) + 2-oxoglutarate + dioxygen -> α-Kdo-(2->4)-α-Kdo-(2->6)-lipid A form A (P. putida) + succinate + CO2 | cytosol | - | - | -
RXN-20796 | α-Kdo-(2->4)-α-Kdo-(2->6)-lipid A form A (P. putida) + H2O -> α-Kdo-(2->4)-α-Kdo-(2->6)-lipid A form B (P. putida) + (3R)-3-hydroxydecanoate + H+ | cytosol | - | - | -

Genes: bin_003_contig12_257672_258595_+, bin_003_contig2_41613_42059_-, bin_003_contig2_41137_41607_-

Subsystem: (Kdo)2-lipid A biosynthesis (P. putida)